A KEGG organism pathway
Organism: Chlamydia trachomatis G/11222 (Prokaryotes > Bacteria > Chlamydiota > Chlamydia)
The steps and any description are KEGG's general ones. This genome's genes are matched to them by orthology.

Reaction sequence 1 (genes listed for only part of it):
(1) Malonyl-[acyl-carrier protein] => Malonyl-[acp] methyl ester. Reaction R09543. No gene is listed for this step.
(2) Malonyl-[acp] methyl ester => 3-Ketoglutaryl-[acp] methyl ester. Malonyl-[acp] methyl ester + Malonyl-[acyl-carrier protein] <=> 3-Ketoglutaryl-[acp] methyl ester + CO2 + Acyl-carrier protein (R10115, EC 2.3.1.179). Catalysed by 3-oxoacyl-[acyl-carrier-protein] synthase II: G11222_04100.
(3) 3-Ketoglutaryl-[acp] methyl ester => 3-Hydroxyglutaryl-[acp] methyl ester. 3-Ketoglutaryl-[acp] methyl ester + NADPH + H+ <=> 3-Hydroxyglutaryl-[acp] methyl ester + NADP+ (R10116, EC 1.1.1.100). Catalysed by 3-oxoacyl-[acyl-carrier protein] reductase: fabG (G11222_01215).
(4) 3-Hydroxyglutaryl-[acp] methyl ester => Enoylglutaryl-[acp] methyl ester. 3-Hydroxyglutaryl-[acp] methyl ester <=> Enoylglutaryl-[acp] methyl ester + H2O (R10117, EC 4.2.1.59). Catalysed by 3-hydroxyacyl-[acyl-carrier-protein] dehydratase: fabZ (G11222_02800).
(5) Enoylglutaryl-[acp] methyl ester => Glutaryl-[acp] methyl ester. Enoylglutaryl-[acp] methyl ester + NADPH + H+ <=> Glutaryl-[acp] methyl ester + NADP+ (R10118, EC 1.3.1.10). Catalysed by enoyl-[acyl-carrier protein] reductase I: G11222_00545.
(6) Glutaryl-[acp] methyl ester => 3-Ketopimeloyl-[acp] methyl ester. Glutaryl-[acp] methyl ester + Malonyl-[acyl-carrier protein] <=> 3-Ketopimeloyl-[acp] methyl ester + CO2 + Acyl-carrier protein (R10119, EC 2.3.1.179). Catalysed by 3-oxoacyl-[acyl-carrier-protein] synthase II: G11222_04100.
(7) 3-Ketopimeloyl-[acp] methyl ester => 3-Hydroxypimeloyl-[acp] methyl ester. 3-Ketopimeloyl-[acp] methyl ester + NADPH + H+ <=> 3-Hydroxypimeloyl-[acp] methyl ester + NADP+ (R10120, EC 1.1.1.100). Catalysed by 3-oxoacyl-[acyl-carrier protein] reductase: fabG.
(8) 3-Hydroxypimeloyl-[acp] methyl ester => Enoylpimeloyl-[acp] methyl ester. 3-Hydroxypimeloyl-[acp] methyl ester <=> Enoylpimeloyl-[acp] methyl ester + H2O (R10121, EC 4.2.1.59). Catalysed by 3-hydroxyacyl-[acyl-carrier-protein] dehydratase: fabZ.
(9) Enoylpimeloyl-[acp] methyl ester => Pimeloyl-[acyl-carrier protein] methyl ester. Enoylpimeloyl-[acp] methyl ester + NADPH + H+ <=> Pimeloyl-[acyl-carrier protein] methyl ester + NADP+ (R10122, EC 1.3.1.10). Catalysed by enoyl-[acyl-carrier protein] reductase I: G11222_00545.
(10) Pimeloyl-[acyl-carrier protein] methyl ester => Pimeloyl-[acyl-carrier protein]. Reaction R09725. No gene is listed for this step.

Further reactions:
  Pimeloyl-[acyl-carrier protein] => 8-Amino-7-oxononanoate. Pimeloyl-[acyl-carrier protein] + L-Alanine <=> 8-Amino-7-oxononanoate + Acyl-carrier protein + CO2 (R10124, EC 2.3.1.47). Catalysed by 8-amino-7-oxononanoate synthase: G11222_04140.
  Pimeloyl-CoA => 8-Amino-7-oxononanoate. Pimeloyl-CoA + L-Alanine <=> 8-Amino-7-oxononanoate + CoA + CO2 (R03210, EC 2.3.1.47). Catalysed by 8-amino-7-oxononanoate synthase: G11222_04140.
  Biotin => Biotinyl-5'-AMP. ATP + Biotin <=> Diphosphate + Biotinyl-5'-AMP (R01074, EC 6.3.4.15). Catalysed by BirA family transcriptional regulator, biotin operon repressor / biotin---[acetyl-CoA-carboxylase] ligase: G11222_03860.
  Biotinyl-5'-AMP => Holo-[carboxylase]. Biotinyl-5'-AMP + Apo-[carboxylase] <=> AMP + Holo-[carboxylase] (R05145, EC 6.3.4.15). Catalysed by BirA family transcriptional regulator, biotin operon repressor / biotin---[acetyl-CoA-carboxylase] ligase: G11222_03860.

Compounds on the reference map, across all species:
L-Lysine; Urea; Biotin; 7,8-Diaminononanoate; Pimeloyl-CoA; 8-Amino-7-oxononanoate; Malonyl-[acyl-carrier protein]; Biotinyl-CoA; Dethiobiotin; Pimelate; Biocytin; Biotinyl-5'-AMP; Holo-[carboxylase]; Malonyl-[acp] methyl ester; Pimeloyl-[acyl-carrier protein]; Pimeloyl-[acyl-carrier protein] methyl ester; 3-Ketoglutaryl-[acp] methyl ester; 3-Hydroxyglutaryl-[acp] methyl ester; Enoylglutaryl-[acp] methyl ester; Glutaryl-[acp] methyl ester; 3-Ketopimeloyl-[acp] methyl ester; 3-Hydroxypimeloyl-[acp] methyl ester; Enoylpimeloyl-[acp] methyl ester; Bisnorbiotin; Tetranorbiotin; Biotin sulfoxide; Biotin sulfone; Long-chain acyl-[acyl-carrier protein]; 8-Amino-7-(carboxyamino)nonanoate

Name of this pathway: Biotin metabolism - Chlamydia trachomatis G/11222
KEGG pathway ctq00780
Class: Metabolism > Metabolism of cofactors and vitamins

Biotin (vitamin H or vitamin B7) is the essential cofactor of biotin-dependent carboxylases, such as pyruvate carboxylase and acetyl-CoA carboxylase. Mammals cannot synthesize biotin, while in bacteria, fungi, and plants it is synthesized from pimelate thioester through different pathways. In E. coli and many organisms, pimelate thioester is derived from malonyl-ACP. The pathway starts with the methylation to malonyl-ACP methyl ester, followed by the fatty acid chain elongation cycle to form pimeloyl-ACP methyl ester, which is then demethylated to form pimeloyl-ACP. Pimeloyl-ACP is converted to biotin through the final four steps in the biotin bicyclic ring assembly, which are conserved among biotin-producing organisms. In B. subtilis, biotin is derived from pimeloyl-ACP formed by oxidative cleavage of long-chain acyl-ACPs. Some bacteria synthesize biotin from pimeloyl-CoA derived from pimelate. Biotin is covalently attached to biotin-dependent carboxylase by biotin protein ligase, also known as holocarboxylase synthase in mammals, to form an active holocarboxylase. After degradation of the biotinylated carboxylase into biocytin, it is further degraded by biotinidase to release free biotin, which is recycled in holocarboxylase synthesis. Biotin is catabolized by beta-oxidation of the valeric acid side chain or oxidation of sulfur in the heterocyclic ring.

Related pathways:
  Fatty acid biosynthesis; Lysine degradation
